One subsystem of 359787.11 (emmamglass/PATHGENN), a genome-scale metabolic model of Staphylococcus aureus subsp. aureus JH1: 80 reactions and 79 genes.
The model file names no subsystems; reactions are grouped by the subsystem or pathway that their identifiers have in BiGG, VMH, KEGG or MetaCyc, so a group may be only a fragment of its pathway.
The model names genes by KEGG entries, such as aoz:HUE56_19560. These are probably homologs, not this organism's own genes.

1. Sulfate Adenylyltransferase, EC 2.7.7.4
   APS + PPi -> Sulfate + ATP  (cytosol)
   Genes: aoz:HUE56_19560 or pcay:FRD00_13355 or pmob:HG718_01310 or gur:Gura_3828 or aeh:Mlg_1260 or bju:BJ6T_83700

2. Adenylylsulfate Kinase, EC 2.7.1.25
   ATP + APS <-> 3-phosphoadenylylsulfate + ADP + H+  (cytosol)
   Genes: aoz:HUE56_19560 or pcay:FRD00_13355 or pmob:HG718_01310 or gur:Gura_3828 or bju:BJ6T_83700

3. 5'-Nucleotidase, EC 3.1.3.5
   H2O + AMP -> Adenosine + Phosphate  (cytosol)
   Genes: pgin:FRZ67_10295 or vcp:H9L18_06575 or smus:C7J88_06165 or sdp:NCTC12225_02140

4. Purine Nucleoside Phosphorylase, EC 2.4.2.1
   Phosphate + Adenosine <-> Adenine + Ribose 1-phosphate  (cytosol)
   Genes: sau:SA1940 or sau:SA0131

5. ADENPRIBOSYLTRAN-RXN, EC 2.4.2.7, 2.4.2.8
   Adenine + PRPP -> PPi + AMP + H+  (cytosol)
   Genes: sau:SA1461 or syf:Synpcc7942_2454 or sau:SA0468

6. Deoxyadenosine:orthophosphate ribosyltransferase, EC 2.4.2.1
   Adenine + deoxyribose-1-phosphate -> Phosphate + Deoxyadenosine  (cytosol)
   Genes: sau:SA1940 or sau:SA0131

7. ATP:deoxyadenosine 5'-phosphotransferase, EC 2.7.1.76
   ATP + Deoxyadenosine <-> ADP + H+ + dAMP  (cytosol)
   Genes: sau:SA0514

8. 2'-Deoxyadenosine 5'-monophosphate phosphohydrolase, EC 3.1.3.5
   dAMP + H2O -> Deoxyadenosine + Phosphate  (cytosol)
   Genes: pgin:FRZ67_10295 or msq:BKP64_14525 or vcp:H9L18_06575 or smus:C7J88_06165 or sdp:NCTC12225_02140

9. Atp:Damp Phosphotransferase, EC 2.7.4.11, 2.7.4.3
   ATP + H+ + dAMP <-> ADP + dADP  (cytosol)
   Genes: sau:SA2027

10. 2'-Deoxyadenosine 5'-diphosphate:oxidized-thioredoxin, EC 1.17.4.1
   ADP + trdrd <-> H2O + dADP + trdox  (cytosol)
   Genes: sau:SA0687 or pzi:CWO85_01355 or sau:SA0686

11. Dadp Phosphotransferase, EC 2.7.4.6
   ATP + dADP <-> ADP + dATP  (cytosol)
   Genes: sau:SA1301

12. dATP:pyruvate 2-O-phosphotransferase, EC 2.7.1.40
   Phosphoenolpyruvate + H+ + dADP <-> Pyruvate + dATP  (cytosol)
   Genes: sau:SA1520

13. GTP:pyruvate 2-O-phosphotransferase, EC 2.7.1.40
   GDP + Phosphoenolpyruvate + H+ <-> Pyruvate + GTP  (cytosol)
   Genes: sau:SA1520

14. dATP:pyruvate O2-phosphotransferase, EC 2.7.1.40
   Phosphoenolpyruvate + H+ + dGDP <-> Pyruvate + dGTP  (cytosol)
   Genes: sau:SA1520

15. Dgdp Phosphotransferase, EC 2.7.4.6
   ATP + dGDP <-> ADP + dGTP  (cytosol)
   Genes: sau:SA1301

16. 2'-Deoxyguanosine 5'-triphosphate diphosphohydrolase, EC 3.6.1.-, 3.6.1.19
   H2O + dGTP -> PPi + 2 H+ + dGMP  (cytosol)
   Genes: sala:ESZ53_13140 or sau:SA0998

17. 2'-Deoxyguanosine 5'-monophosphate phosphohydrolase, EC 3.1.3.5
   dGMP + H2O -> Deoxyguanosine + Phosphate  (cytosol)
   Genes: pgin:FRZ67_10295 or msq:BKP64_14525 or vcp:H9L18_06575 or smus:C7J88_06165 or sdp:NCTC12225_02140

18. ATP:deoxyguanosine 5'-phosphotransferase, EC 2.7.1.113
   ATP + Deoxyguanosine <-> ADP + H+ + dGMP  (cytosol)
   Genes: sau:SA0515

19. Dgmp Phosphotransferase, EC 2.7.4.12, 2.7.4.8
   ATP + H+ + dGMP <-> ADP + dGDP  (cytosol)
   Genes: sau:SA1052

20. 2'-Deoxyguanosine 5'-diphosphate:oxidized-thioredoxin, EC 1.17.4.1
   GDP + trdrd <-> H2O + dGDP + trdox  (cytosol)
   Genes: sau:SA0687 or pzi:CWO85_01355 or sau:SA0686

21. N-Ribosyladenine Ribohydrolase, EC 3.2.2.1, 3.2.2.7
   H2O + Adenosine <-> Adenine + beta-D-Ribofuranose  (cytosol)
   Genes: sau:SA2078 or sje:AAV35_000745

22. Inosinase, EC 3.2.2.1, 3.2.2.2
   H2O + Inosine <-> HYXN + beta-D-Ribofuranose  (cytosol)
   Genes: sau:SA2078 or sje:AAV35_000745

23. Inosine:Phosphate Alpha-D-Ribosyltransferase, EC 2.4.2.1, 2.4.2.15
   HYXN + Ribose 1-phosphate -> Phosphate + Inosine  (cytosol)
   Genes: sau:SA1940 or sau:SA0131

24. 5'-AMP nucleotidase, EC 3.1.3.5, 3.1.3.99
   IMP + H2O <-> Inosine + Phosphate  (cytosol)
   Genes: pgin:FRZ67_10295 or vcp:H9L18_06575 or smus:C7J88_06165 or sdp:NCTC12225_02140

25. Deoxyinosine:orthophosphate ribosyltransferase, EC 2.4.2.1, 2.4.2.4
   HYXN + deoxyribose-1-phosphate -> Deoxyinosine + Phosphate  (cytosol)
   Genes: sau:SA1940 or sau:SA0131

26. Hypoxanthine Phosphoribosyltransferase, EC 2.4.2.8
   PRPP + HYXN -> PPi + H+ + IMP  (cytosol)
   Genes: sau:SA0468

27. ADENYLOSUCCINATE-SYNTHASE-RXN, EC 6.3.4.4
   GTP + L-Aspartate + IMP -> Phosphate + GDP + 2 H+ + Adenylosuccinate  (cytosol)
   Genes: sau:SA0016

28. 6-N-(1,2-dicarboxyethyl)AMP AMP-lyase, EC 4.3.2.2
   Adenylosuccinate <-> AMP + Fumarate  (cytosol)
   Genes: sau:SA1724 or splu:LK06_002835

29. 6-N-(1,2-Dicarboxyethyl)Amp Amp-Lyase, EC 4.3.2.2
   SAICAR <-> Fumarate + AICAR  (cytosol)
   Genes: sau:SA1724 or splu:LK06_002835

30. 10-Formyltetrahydrofolate:5'-phosphoribosyl-5-amino-4-, EC 2.1.2.3
   10-Formyltetrahydrofolate + AICAR <-> FAICAR + Tetrahydrofolate  (cytosol)
   Genes: sau:SA0925

31. Phosphoribosylglycinamide Formyltransferase, EC 2.1.2.2
   10-Formyltetrahydrofolate + GAR <-> H+ + Tetrahydrofolate + N-Formyl-GAR  (cytosol)
   Genes: sau:SA0924

32. Phosphoribosylformylglycinamidine Synthase, EC 6.3.5.3
   N-Formyl-GAR + H2O + ATP + L-Glutamine -> ADP + Phosphate + L-Glutamate + H+ + 5'-Phosphoribosylformylglycinamidine  (cytosol)
   Genes: taci:TDSAC_1210 or tnr:Thena_1233

33. Phosphoribosylformylglycinamidine Cyclo-Ligase, EC 6.3.3.1
   5'-Phosphoribosylformylglycinamidine + ATP <-> AIR + ADP + Phosphate + H+  (cytosol)
   Genes: sau:SA0923

34. 5-Amino-1-(5-Phospho-D-Ribosyl)Imidazole:Carbon-Dioxide Ligase (Adp-Forming), EC 6.3.4.18
   ATP + H2CO3 + AIR -> 5-phosphoribosyl-5-carboxyaminoimidazole + ADP + Phosphate + 2 H+  (cytosol)
   Genes: sau:SA0917

35. IMP 1,2-hydrolase (decyclizing), EC 2.1.2.3, 3.5.4.10
   FAICAR -> H2O + IMP  (cytosol)
   Genes: sau:SA0925

36. IMP dehydrogenase, EC 1.1.1.205
   H2O + NAD + IMP <-> NADH + H+ + XMP  (cytosol)
   Genes: sau:SA0375 or bzg:C4H11_10405

37. Xanthosine 5'-Phosphate Phosphohydrolase, EC 3.1.3.5
   XMP + H2O -> Xanthosine + Phosphate  (cytosol)
   Genes: pgin:FRZ67_10295 or vcp:H9L18_06575 or smus:C7J88_06165 or sdp:NCTC12225_02140

38. RXN0-363, EC 3.2.2.1, 3.2.2.8
   H2O + Xanthosine <-> D-Ribose + XAN  (cytosol)
   Genes: sau:SA2078 or sje:AAV35_000745

39. Xanthosine:Orthophosphate Ribosyltransferase, EC 2.4.2.-, 2.4.2.1
   XAN + Ribose 1-phosphate -> Phosphate + Xanthosine  (cytosol)
   Genes: sau:SA1940 or sau:SA0131

40. Xmp:Pyrophosphate Phosphoribosyltransferase, EC 2.4.2.22, 2.4.2.8
   PRPP + XAN -> PPi + H+ + XMP  (cytosol)
   Genes: sau:SA0468 or sah:SaurJH1_0446 or esg:EsVE80_15250

41. Gmp Synthetase, EC 6.3.4.1, 6.3.5.2
   ATP + NH3 + XMP -> PPi + AMP + 3 H+ + GMP  (cytosol)
   Genes: sau:SA0376 or lsz:JCM16776_0247

42. 5'-AMP nucleotidase, EC 3.1.3.5
   GMP + H2O <-> Guanosine + Phosphate  (cytosol)
   Genes: pgin:FRZ67_10295 or vcp:H9L18_06575 or smus:C7J88_06165 or sdp:NCTC12225_02140

43. Guanosine ribohydrolase, EC 3.2.2.1
   H2O + Guanosine <-> Guanine + beta-D-Ribofuranose  (cytosol)
   Genes: sau:SA2078 or sje:AAV35_000745

44. Diphosphate 5-Phospho-Alpha-D-Ribosyltransferase, EC 2.4.2.22, 2.4.2.7, 2.4.2.8
   PRPP + Guanine -> PPi + H+ + GMP  (cytosol)
   Genes: sau:SA1461 or syf:Synpcc7942_2454 or sau:SA0468 or sah:SaurJH1_0446 or esg:EsVE80_15250

45. Guanylate Kinase, EC 2.7.4.8
   ATP + H+ + GMP <-> ADP + GDP  (cytosol)
   Genes: sau:SA1052

46. Inosine-5'-Phosphate:Nadp+ Oxidoreductase (Aminating), EC 1.6.6.8, 1.7.1.7
   NADPH + 2 H+ + GMP -> NADP + NH3 + IMP  (cytosol)
   Genes: sau:SA1172

47. Deoxyguanosine:orthophosphate ribosyltransferase, EC 2.4.2.1, 2.4.2.4
   deoxyribose-1-phosphate + Guanine -> Phosphate + Deoxyguanosine  (cytosol)
   Genes: sau:SA1940 or sau:SA0131

48. Purine Nucleoside Phosphorylase, EC 2.4.2.1, 2.4.2.15
   Guanine + Ribose 1-phosphate -> Phosphate + Guanosine  (cytosol)
   Genes: sau:SA1940 or sau:SA0131

49. GMP synthase, EC 6.3.5.2
   H2O + ATP + L-Glutamine + XMP -> PPi + AMP + L-Glutamate + 3 H+ + GMP  (cytosol)
   Genes: sau:SA0376 or lsz:JCM16776_0247

50. ADENOSINE-KINASE-RXN, EC 2.7.1.20, 2.7.1.74
   ATP + Adenosine -> ADP + AMP + H+  (cytosol)
   Genes: sau:SA0514

51. 2',3'-Cyclic GMP 3'-nucleotidohydrolase, EC 3.1.4.16
   2',3'-Cyclic GMP + H2O <-> Gp + H+  (cytosol)
   Genes: vcp:H9L18_06575 or smus:C7J88_06165 or sah:SaurJH1_0136 or skl:C7J89_10895

52. 3'-nucleotidase (GMP), EC 3.1.3.6
   H2O + Gp -> Phosphate + Guanosine  (cytosol)
   Genes: vcp:H9L18_06575 or smus:C7J88_06165 or sah:SaurJH1_0136 or skl:C7J89_10895

53. 2',3'-Cyclic AMP 3'-nucleotidohydrolase, EC 3.1.4.16
   2',3'-Cyclic AMP + H2O <-> 3'-AMP + H+  (cytosol)
   Genes: vcp:H9L18_06575 or smus:C7J88_06165 or sah:SaurJH1_0136 or skl:C7J89_10895

54. 3'-Adenosine monophosphate phosphohydrolase, EC 3.1.3.6
   H2O + 3'-AMP -> Phosphate + Adenosine  (cytosol)
   Genes: vcp:H9L18_06575 or smus:C7J88_06165 or sah:SaurJH1_0136 or skl:C7J89_10895

55. Adenylokinase, EC 2.7.4.3
   ATP + AMP + H+ <-> 2 ADP  (cytosol)
   Genes: sau:SA2027

56. 1-(5'-Phosphoribosyl)-5-Amino-4-Imidazolecarboxamide:Pyrophosphate Phosphoribosyltransferase, EC 2.4.2.7
   5-Amino-4-imidazolecarboxyamide + PRPP -> AICAR + PPi + H+  (cytosol)
   Genes: sau:SA1461 or syf:Synpcc7942_2454

57. ATP:carbamate phosphotransferase, EC 2.7.2.2
   ADP + 2 H+ + Carbamoylphosphate -> ATP + CO2 + NH3  (cytosol)
   Genes: sau:SA1013 or sad:SAAV_2701

58. Adenylate Cyclase, Nucleus, EC 4.6.1.1
   ATP -> cAMP + PPi + H+  (cytosol)
   Genes: bof:FQV39_14725 or ter:Tery_3412 or arp:NIES39_E02730 or aba:Acid345_2395 or lfs:HFV01_24045 or fre:Franean1_6440 or len:LEP3755_10520 or lbo:LBWT_16550 or apm:HIMB5_00008340

59. Adenosine 3',5'-Phosphate 5'-Nucleotidohydrolase, Nucleus, EC 3.1.4.17, 3.1.4.53
   H2O + cAMP -> AMP + H+  (cytosol)
   Genes: ccoh:SAMEA4530647_0482 or pfk:PFAS1_08670

60. Guanylate Cyclase, Nucleus, EC 4.6.1.1, 4.6.1.2
   GTP -> cGMP + PPi + H+  (cytosol)
   Genes: bof:FQV39_14725 or ter:Tery_3412 or arp:NIES39_E02730 or aba:Acid345_2395 or lfs:HFV01_24045 or fre:Franean1_6440 or len:LEP3755_10520 or lbo:LBWT_16550 or apm:HIMB5_00008340

61. 3.6.4.9-RXN, EC 3.6.1.15, 3.6.1.3, 3.6.1.5
   H2O + ATP -> ADP + Phosphate + H+  (cytosol)
   Genes: mmh:Mmah_1006 or abra:BN85309200 or aaxa:NCTC10138_00241 or sau:SA2344 or aft:BBF96_01750 or gsa:FOC50_02905

62. Gtp Diphosphokinase, EC 2.7.6.5
   ATP + GTP <-> AMP + 2 H+ + Guanosine 5'-triphosphate,3'-diphosphate  (cytosol)
   Genes: sau:SA0864 or sau:SA1460 or sau:SA2297

63. Guanosine-5'-Triphosphate,3'-Diphosphate Pyrophosphatase, EC 3.6.1.11, 3.6.1.40
   Guanosine 5'-triphosphate,3'-diphosphate + H2O -> Guanosine 3',5'-bis(diphosphate) + Phosphate + H+  (cytosol)
   Genes: tav:G4V39_10830

64. Guanosine-3',5'-bis(diphosphate) 3'-pyrophosphohydrolase, EC 3.1.7.2
   H2O + Guanosine 3',5'-bis(diphosphate) -> PPi + GDP  (cytosol)
   Genes: sau:SA1460

65. Phosphoribosylaminoimidazole-Succinocarboxamide Synthetase, EC 6.3.2.6
   L-Aspartate + 5'-Phosphoribosyl-4-carboxy-5-aminoimidazole + ATP -> ADP + Phosphate + 2 H+ + SAICAR  (cytosol)
   Genes: sau:SA0918

66. ATP:IDP phosphotransferase, EC 2.7.4.6
   ATP + IDP <-> ADP + ITP  (cytosol)
   Genes: sau:SA1301

67. Inosine 5'-triphosphate pyrophosphohydrolase, EC 3.6.1.-, 3.6.1.19, 3.6.1.8
   H2O + ITP -> PPi + 2 H+ + IMP  (cytosol)
   Genes: sala:ESZ53_13140 or sau:SA0998

68. ATP:ADP phosphatransferase
   ->
   Genes: sau:SA1301 Closed in the default model.

69. Gdp Phosphotransferase, EC 2.7.4.6
   ATP + GDP <-> ADP + GTP  (cytosol)
   Genes: sau:SA1301

70. Atp:Didp Phosphotransferase, EC 2.7.4.6
   dIDP + ATP <-> dITP + ADP  (cytosol)
   Genes: sau:SA1301

71. 2'-Deoxyinosine-5'-triphosphate pyrophosphohydrolase, EC 3.6.1.-, 3.6.1.19
   H2O + dITP -> dIMP + PPi + 2 H+  (cytosol)
   Genes: sala:ESZ53_13140 or sau:SA0998

72. APS:ATP adenylyltransferase, EC 2.7.7.53
   ATP + APS -> AppppA + Sulfate + H+  (cytosol)
   Genes: mmal:CKJ54_13250

73. ADP:ATP adenylyltransferase, EC 2.7.7.53
   ATP + ADP -> Phosphate + H+ + AppppA  (cytosol)
   Genes: mmal:CKJ54_13250

74. Adp-Ribose Pyrophosphatase, EC 3.6.1.-, 3.6.1.13, 3.6.1.21
   ADPribose + H2O -> AMP + 2 H+ + ribose-5-phosphate  (cytosol)
   Genes: ans:ArsFIN_06650 or sau:SA1330

75. Urate,Nadh:Oxygen Oxidoreductase (5-Hydroxyisourate Forming), EC 1.14.13.113
   Urate + NADH + O2 + H+ -> 5-Hydroxyisourate + H2O + NAD  (cytosol)
   Genes: rst:ATY39_11355 or kgy:EHF36_08190

76. XTP pyrophosphohydrolase, EC 3.6.1.-, 3.6.1.19, 3.6.1.66
   XTP + H2O -> PPi + 2 H+ + XMP  (cytosol)
   Genes: sala:ESZ53_13140 or sau:SA0998

77. GTP diphosphohydrolase (diphosphate-forming), EC 3.6.1.19, 3.6.1.8
   H2O + GTP -> PPi + 2 H+ + GMP  (cytosol)
   Genes: sala:ESZ53_13140 or sau:SA0998

78. Glutamine Ribosylpyrophosphate 5-Phosphate Amidotransferase, EC 2.4.2.14
   H2O + L-Glutamine + PRPP -> PPi + L-Glutamate + H+ + 5-Phosphoribosylamine  (cytosol)
   Genes: sau:SA0922

79. Phosphoribosylglycinamide Synthetase, EC 6.3.4.13
   5-Phosphoribosylamine + ATP + Glycine -> GAR + ADP + Phosphate + H+  (cytosol)
   Genes: sah:SaurJH1_1156

80. 5-carboxyamino-1-(5-phospho-D-ribosyl)imidazole carboxymutase, EC 5.4.99.18
   5'-Phosphoribosyl-4-carboxy-5-aminoimidazole -> H+ + 5-phosphoribosyl-5-carboxyaminoimidazole  (cytosol)
   Genes: sah:SaurJH1_1146

Genes: aoz:HUE56_19560, pcay:FRD00_13355, pmob:HG718_01310, gur:Gura_3828, aeh:Mlg_1260, bju:BJ6T_83700, pgin:FRZ67_10295, vcp:H9L18_06575, smus:C7J88_06165, sdp:NCTC12225_02140, msq:BKP64_14525, sah:SaurJH1_0136, skl:C7J89_10895, sau:SA2027, sau:SA1461, syf:Synpcc7942_2454, sau:SA0468, sah:SaurJH1_0446, esg:EsVE80_15250, sau:SA1013, sad:SAAV_2701, bof:FQV39_14725, ter:Tery_3412, arp:NIES39_E02730, aba:Acid345_2395, lfs:HFV01_24045, fre:Franean1_6440, len:LEP3755_10520, lbo:LBWT_16550, apm:HIMB5_00008340, mmh:Mmah_1006, abra:BN85309200, aaxa:NCTC10138_00241, sau:SA2344, aft:BBF96_01750, gsa:FOC50_02905, sau:SA1940, sau:SA0131, tav:G4V39_10830, sau:SA0864, sau:SA1460, sau:SA2297, sau:SA1724, splu:LK06_002835, sau:SA0687, pzi:CWO85_01355, sau:SA0686, sau:SA0923, sau:SA0918, sau:SA1301, sau:SA0016, sau:SA0514, sau:SA0375, bzg:C4H11_10405, sah:SaurJH1_1156, mmal:CKJ54_13250, taci:TDSAC_1210, tnr:Thena_1233, ccoh:SAMEA4530647_0482, pfk:PFAS1_08670, sau:SA2078, sje:AAV35_000745, ans:ArsFIN_06650, sau:SA1330, rst:ATY39_11355, kgy:EHF36_08190, sau:SA0376, lsz:JCM16776_0247, sau:SA0515, sau:SA1520, sau:SA0917, sala:ESZ53_13140, sau:SA0998, sau:SA0922, sau:SA0924, sah:SaurJH1_1146, sau:SA1052, sau:SA1172, sau:SA0925

Subsystem: Purine metabolism